UDP-alpha-D-galactose biosynthesis in [Clostridium] innocuum
Subsystem of Clostridium_innocuum_HFG2 (aitorres2/Analysis-of-Metabolic-Interactions-in-a-Synthetic-Consortium-Including-Butyrogenic-Gut-Microbes), a genome-scale metabolic model of [Clostridium] innocuum. It holds 3 reactions and 1 gene.

- UDP-glucose <=> UDP-galactose in the cytosol. UDPglucose 4-epimerase (EC 5.1.3.2), encoded by contig_59_101944_100961.
- UDP-N-acetylglucosamine <=> UDP-N-acetyl-D-galactosamine in the cytosol. UDP-N-acetyl-D-glucosamine 4-epimerase (EC 5.1.3.7), encoded by contig_59_101944_100961.
- dTDPglucose <=> dTDP-galactose in the cytosol. dTDPglucose 4-epimerase (EC 5.1.3.2), encoded by contig_59_101944_100961.